Citrate cycle (TCA cycle) in Eggerthia catenaformis OT 569 = DSM 20559
Subsystem of 999415.3 (emmamglass/ProbioticsAndWomensHealth), a genome-scale metabolic model of Eggerthia catenaformis OT 569 = DSM 20559. It holds 6 reactions and 5 genes.
The model file names no subsystems; reactions are grouped by the subsystem or pathway that their identifiers have in BiGG, VMH, KEGG or MetaCyc, so a group may be only a fragment of its pathway.
The model names genes by KEGG entries, such as ebm:SG0102_11000. These are probably homologs, not this organism's own genes.

1. Citrate Synthase, EC 2.3.3.1, 2.3.3.16, 2.3.3.3
   H2O + Acetyl-CoA + Oxaloacetate => Citrate + CoA + H+  (cytosol)
   Genes: ebm:SG0102_11000

2. Aconitate Hydratase, EC 4.2.1.3, 4.2.1.4
   Citrate <=> H2O + cis-Aconitate  (cytosol)
   Genes: ebm:SG0102_04030

3. Aconitate Hydratase, Cytoplasmic, Putative / Citrate Hydro-Lyase/Aconitase, Putative, EC 4.2.1.3
   cis-Aconitate + H2O <=> Isocitrate  (cytosol)
   Genes: ebm:SG0102_04030

4. Isocitrate:Nadp+ Oxidoreductase, EC 1.1.1.42
   NADP + Isocitrate <=> NADPH + H+ + Oxalosuccinate  (cytosol)
   Genes: ebm:SG0102_13350

5. IDH (ambiguous), EC 1.1.1.42, 4.1.1.-
   Oxalosuccinate + H+ => CO2 + 2-Oxoglutarate  (cytosol)
   Genes: ebm:SG0102_13350

6. Fumarate Hydratase, EC 4.2.1.2
   L-Malate <=> H2O + Fumarate  (cytosol)
   Genes: ebm:SG0102_24400 or ebm:SG0102_24410